3-methylbutanol biosynthesis (engineered) in an organism or community that the file does not name
Subsystem of metaCycRxns (SysBioChalmers/RAVEN), a genome-scale metabolic model of an organism or community that the file does not name. It holds 7 reactions.

- 3-Methyl-2-oxobutanoate + Acetyl-CoA + H2O → 2-Isopropylmalate + CoA + H+. 3-Carboxy-3-hydroxy-4-methylpentanoate 3-methyl-2-oxobutanoate-lyase (EC 2.3.3.13), no gene assigned.
- 2-Isopropylmaleate + H2O ⇌ 2-Isopropylmalate. 3-isopropylmalate dehydratase, no gene assigned.
- 3-Isopropylmalate + NAD → 2-isopropyl-3-oxosuccinate + NADH + H+. 3-Isopropylmalate:NAD+ oxidoreductase, no gene assigned.
- 2-isopropyl-3-oxosuccinate + H+ → 4MOP + CO2. 2-Oxo-4-methyl-3-carboxypentanoate decarboxylation, no gene assigned.
- 4MOP + H+ → CO2 + 3-Methylbutanal. 4-Methyl-2-oxopentanoate decarboxylase (EC 4.1.1.72), no gene assigned.
- Isoamyl alcohol + NAD ⇌ 3-Methylbutanal + NADH + H+. 3-Methylbutanol:NAD(P) oxidoreductase (EC 1.1.1.1), no gene assigned. PMID 9341119.
- 3-Isopropylmalate ⇌ 2-Isopropylmaleate + H2O. 3-isopropylmalate dehydratase, no gene assigned.